Riboflavin metabolism in an organism or community that the file does not name
Subsystem of Psychrobacter_sp_S10_bc08_testmultiplegenomes (TheMEMOLab/SalmonMicrobialGenomeAtlas_SMGA), a genome-scale metabolic model of an organism or community that the file does not name. It holds 9 reactions and 7 genes.
The model file names no subsystems; reactions are grouped by the subsystem or pathway that their identifiers have in BiGG, VMH, KEGG or MetaCyc, so a group may be only a fragment of its pathway.

- 3 H2O + GTP -> 3 H+ + Diphosphate + Formate + 2 5 Diamino 6 hydroxy 4 5 phosphoribosylamino pyrimidine in the cytosol. GTP 7 8 8 9 dihydrolase diphosphate forming (EC 3.5.4.25), encoded by Psychrobacter_sp._S10_bc08__testmultiplegenomes.RAST.CDS.517 or Psychrobacter_sp._S10_bc08__testmultiplegenomes.RAST.CDS.2327 or Psychrobacter_sp._S10_bc08__testmultiplegenomes.RAST.CDS.693.
- H2O + H+ + 2 5 Diamino 6 hydroxy 4 5 phosphoribosylamino pyrimidine -> Ammonium + 5-Amino-6-(5'-phosphoribosylamino)uracil in the cytosol. 2 5 Diamino 6 hydroxy 4 5 phosphoribosylamino pyrimidine 2 aminohydrolase (EC 3.5.4.26), encoded by Psychrobacter_sp._S10_bc08__testmultiplegenomes.RAST.CDS.822.
- Nicotinamide adenine dinucleotide phosphate + 5-Amino-6-(5'-phosphoribitylamino)uracil <-> H+ + Nicotinamide adenine dinucleotide phosphate - reduced + 5-Amino-6-(5'-phosphoribosylamino)uracil in the cytosol. 5 amino 6 5 phosphoribitylaminouracil NADP plus 1 oxidoreductase (EC 1.1.1.193), encoded by Psychrobacter_sp._S10_bc08__testmultiplegenomes.RAST.CDS.822.
- D-Ribulose 5-phosphate -> H+ + Formate + 3,4-dihydroxy-2-butanone 4-phosphate in the cytosol. D ribulose 5 phosphate formate lyase L 3 4 dihydroxybutan 2 one 4 phosphate forming (EC 4.1.99.12), encoded by Psychrobacter_sp._S10_bc08__testmultiplegenomes.RAST.CDS.2327 or Psychrobacter_sp._S10_bc08__testmultiplegenomes.RAST.CDS.693.
- 4-(1-D-Ribitylamino)-5-aminouracil + 3,4-dihydroxy-2-butanone 4-phosphate -> 2 H2O + H+ + Phosphate + 6,7-Dimethyl-8-(1-D-ribityl)lumazine in the cytosol. 5 amino 6 D ribitylaminouracil butanedionetransferase (EC 2.5.1.78), encoded by Psychrobacter_sp._S10_bc08__testmultiplegenomes.RAST.CDS.916.
- H+ + 2 6,7-Dimethyl-8-(1-D-ribityl)lumazine -> Riboflavin + 4-(1-D-Ribitylamino)-5-aminouracil in the cytosol. 6 7 Dimethyl 8 1 D ribityllumazine 6 7 dimethyl 8 1 D ribityllumazine 2 3 butanediyltransferase (EC 2.5.1.9), encoded by Psychrobacter_sp._S10_bc08__testmultiplegenomes.RAST.CDS.823.
- ATP + Riboflavin <-> H+ + ADP + FMN in the cytosol. ATP riboflavin 5 phosphotransferase (EC 2.7.1.26), encoded by Psychrobacter_sp._S10_bc08__testmultiplegenomes.RAST.CDS.1302.
- ATP + FMN -> Diphosphate + Flavin adenine dinucleotide oxidized in the cytosol. ATP FMN adenylyltransferase (EC 2.7.7.2), encoded by Psychrobacter_sp._S10_bc08__testmultiplegenomes.RAST.CDS.1302.
- H2O + H+ + 2,5-diamino-6-ribitylamino-4(3H)-pyrimidinone 5'-phosphate -> Ammonium + 5-Amino-6-(5'-phosphoribitylamino)uracil in the cytosol. 2 5 diamino 6 ribitylamino 43H pyrimidinone 5 phosphate deaminase (EC 3.5.4.-), encoded by Psychrobacter_sp._S10_bc08__testmultiplegenomes.RAST.CDS.822.

Genes: Psychrobacter_sp._S10_bc08__testmultiplegenomes.RAST.CDS.823, Psychrobacter_sp._S10_bc08__testmultiplegenomes.RAST.CDS.1302, Psychrobacter_sp._S10_bc08__testmultiplegenomes.RAST.CDS.517, Psychrobacter_sp._S10_bc08__testmultiplegenomes.RAST.CDS.2327, Psychrobacter_sp._S10_bc08__testmultiplegenomes.RAST.CDS.693, Psychrobacter_sp._S10_bc08__testmultiplegenomes.RAST.CDS.822, Psychrobacter_sp._S10_bc08__testmultiplegenomes.RAST.CDS.916